AGORA2 Pseudomonas stutzeri KOS6: Vitamin B6 metabolism
Organism: Pseudomonas stutzeri KOS6
10 reactions and 10 genes.
Reactions are grouped by the subsystem they have in other AGORA2 strains.

reaction | equation | compartment | EC | gene rule | PMID
E4PD: Erythrose 4-phosphate dehydrogenase | D-Erythrose 4-phosphate + H2O + NAD+ <=> 4-Phospho-D-erythronate + 2 H+ + NADH | cytoplasm | 1.2.1.72 | B597_RS35670 or B597_RS38105 or B597_RS31300 | -
PERD: Erythronate 4-phosphate (4per) dehydrogenase | 4-Phospho-D-erythronate + NAD+ <=> H+ + NADH + 2-Oxo-3-hydroxy-4-phosphobutanoate | cytoplasm | 1.1.1.290 | B597_RS39700 | -
OHPBAT: O-Phospho-4-hydroxy-L-threonine:2-oxoglutarate aminotransferase | L-glutamate + 2-Oxo-3-hydroxy-4-phosphobutanoate <=> 2-Oxoglutarate + O-Phospho-4-hydroxy-L-threonine | cytoplasm | 2.6.1.52 | B597_RS38235 or B597_RS45905 | -
4HTHRS: 4-Hydroxy-L-threonine synthase | H2O + O-Phospho-4-hydroxy-L-threonine => 4-Hydroxy-L-threonine + phosphate | cytoplasm | 4.2.3.1 | B597_RS42495 | -
PHTHRDH: NAD-dependent threonine 4-phosphate dehydrogenase | NAD+ + O-Phospho-4-hydroxy-L-threonine <=> 2-Amino-3-oxo-4-phosphonooxybutyrate + H+ + NADH | cytoplasm | 1.1.1.262 | B597_RS36245 | -
PDX5PSYN: pyridoxine 5-phosphate synthase | 3-Amino-2-oxopropyl phosphate + 1-deoxy-D-xylulose 5-phosphate => 2 H2O + H+ + Pyridoxine 5-phosphate + phosphate | cytoplasm | 2.6.99.2 | B597_RS42675 | -
PDX5PO: Pyridoxine 5-Phosphate Oxidase | O2 + Pyridoxine 5-phosphate => Hydrogen peroxide + Pyridoxal 5-phosphate | cytoplasm | 1.4.3.5 | B597_RS44665 | -
PDX5PO2: pyridoxine 5-phosphate oxidase (anaerboic | NAD+ + Pyridoxine 5-phosphate => H+ + NADH + Pyridoxal 5-phosphate | cytoplasm | 1.4.3.5 | - | -
PLPS: Pyridoxine biosynthesis glutamine amidotransferase | Glyceraldehyde 3-phosphate + L-glutamine + D-ribulose 5-phosphate(2-) => L-glutamate + 3 H2O + H+ + phosphate + Pyridoxal 5-phosphate | cytoplasm | 2.4.2.- | - | -
PYAM5POr: Pyridoxamine 5-Phosphate Oxidase | H2O + O2 + Pyridoxamine 5-phosphate => Hydrogen peroxide + Ammonium + Pyridoxal 5-phosphate | cytoplasm | 1.4.3.5 | B597_RS44665 | -

Genes: B597_RS42495, B597_RS35670, B597_RS38105, B597_RS31300, B597_RS38235, B597_RS45905, B597_RS44665, B597_RS42675, B597_RS39700, B597_RS36245